One subsystem of KBase model GCF_001610975.1, a genome-scale metabolic model of Sphingopyxis terrae subsp. terrae NBRC 15098: 18 reactions and 21 genes.
The model file names no subsystems; reactions are grouped by the subsystem or pathway that their identifiers have in BiGG, VMH, KEGG or MetaCyc, so a group may be only a fragment of its pathway.

1. (S)-3-Hydroxyhexadecanoyl-CoA:NAD+ oxidoreductase, EC 1.1.1.211, 1.1.1.35
   NAD + (S)-3-Hydroxyhexadecanoyl-CoA <-> NADH + H+ + 3-Oxopalmitoyl-CoA  (cytosol)
   Genes: AOA14_RS09925 and AOA14_RS09810

2. myristoyl-CoA:acetylCoA C-myristoyltransferase, EC 2.3.1.155, 2.3.1.16
   Acetyl-CoA + Myristoyl-CoA <-> CoA + 3-Oxopalmitoyl-CoA  (cytosol)
   Genes: AOA14_RS14060 and AOA14_RS01795 and AOA14_RS09020 and AOA14_RS03395 and AOA14_RS14810

3. Hexanoyl-CoA:acetyl-CoA C-acyltransferase, EC 2.3.1.16
   Acetyl-CoA + Hexanoyl-CoA <-> CoA + 3-Oxooctanoyl-CoA  (cytosol)
   Genes: AOA14_RS14060 and AOA14_RS01795 and AOA14_RS09020 and AOA14_RS03395 and AOA14_RS14810

4. (S)-Hydroxyoctanoyl-CoA:NAD+ oxidoreductase, EC 1.1.1.211, 1.1.1.35
   NAD + (S)-Hydroxyoctanoyl-CoA <-> NADH + H+ + 3-Oxooctanoyl-CoA  (cytosol)
   Genes: AOA14_RS09925 and AOA14_RS09810

5. (S)-Hydroxydecanoyl-CoA hydro-lyase, EC 4.2.1.17, 4.2.1.74
   (S)-Hydroxydecanoyl-CoA <-> H2O + (2E)-Decenoyl-CoA  (cytosol)
   Genes: AOA14_RS13705 and AOA14_RS09810 and AOA14_RS14800 and AOA14_RS02400 and AOA14_RS13695 and AOA14_RS04360 and AOA14_RS15860 and AOA14_RS11415 and AOA14_RS03140 and AOA14_RS04230 and AOA14_RS04350 and AOA14_RS04965 and AOA14_RS05960

6. (S)-3-Hydroxydodecanoyl-CoA hydro-lyase, EC 4.2.1.17, 4.2.1.74
   (S)-3-Hydroxydodecanoyl-CoA <-> H2O + (2E)-Dodecenoyl-CoA  (cytosol)
   Genes: AOA14_RS13705 and AOA14_RS09810 and AOA14_RS14800 and AOA14_RS11415 and AOA14_RS15860 and AOA14_RS04360 and AOA14_RS13695 and AOA14_RS02400 and AOA14_RS03140 and AOA14_RS04230 and AOA14_RS04350 and AOA14_RS04965 and AOA14_RS05960

7. (S)-3-Hydroxytetradecanoyl-CoA:NAD+ oxidoreductase, EC 1.1.1.211, 1.1.1.35
   NAD + (S)-3-Hydroxytetradecanoyl-CoA <-> NADH + H+ + 3-Oxotetradecanoyl-CoA  (cytosol)
   Genes: AOA14_RS09925 and AOA14_RS09810

8. Lauroyl-CoA:acetyl-CoA C-acyltransferase, EC 2.3.1.16
   Acetyl-CoA + Lauroyl-CoA <-> CoA + 3-Oxotetradecanoyl-CoA  (cytosol)
   Genes: AOA14_RS14060 and AOA14_RS01795 and AOA14_RS09020 and AOA14_RS03395 and AOA14_RS14810

9. (S)-3-Hydroxyhexadecanoyl-CoA hydro-lyase, EC 4.2.1.17, 4.2.1.74
   (S)-3-Hydroxyhexadecanoyl-CoA <-> H2O + (2E)-Hexadecenoyl-CoA  (cytosol)
   Genes: AOA14_RS13705 and AOA14_RS09810 and AOA14_RS14800 and AOA14_RS11415 and AOA14_RS15860 and AOA14_RS04360 and AOA14_RS13695 and AOA14_RS02400 and AOA14_RS03140 and AOA14_RS04230 and AOA14_RS04350 and AOA14_RS04965 and AOA14_RS05960

10. (S)-Hydroxydecanoyl-CoA:NAD+ oxidoreductase, EC 1.1.1.211, 1.1.1.35
   NAD + (S)-Hydroxydecanoyl-CoA <-> NADH + H+ + 3-Oxodecanoyl-CoA  (cytosol)
   Genes: AOA14_RS09925 and AOA14_RS09810

11. Octanoyl-CoA:acetyl-CoA C-acyltransferase, EC 2.3.1.16
   Acetyl-CoA + Octanoyl-CoA <-> CoA + 3-Oxodecanoyl-CoA  (cytosol)
   Genes: AOA14_RS14060 and AOA14_RS01795 and AOA14_RS09020 and AOA14_RS03395 and AOA14_RS14810

12. (S)-Hydroxyoctanoyl-CoA hydro-lyase, EC 4.2.1.17, 4.2.1.74
   (S)-Hydroxyoctanoyl-CoA <-> H2O + (2E)-Octenoyl-CoA  (cytosol)
   Genes: AOA14_RS13705 and AOA14_RS09810 and AOA14_RS14800 and AOA14_RS02400 and AOA14_RS13695 and AOA14_RS04360 and AOA14_RS15860 and AOA14_RS11415 and AOA14_RS03140 and AOA14_RS04230 and AOA14_RS04350 and AOA14_RS04965 and AOA14_RS05960

13. Decanoyl-CoA:acetyl-CoA C-acyltransferase, EC 2.3.1.16
   Acetyl-CoA + Decanoyl-CoA <-> CoA + 3-Oxododecanoyl-CoA  (cytosol)
   Genes: AOA14_RS14060 and AOA14_RS01795 and AOA14_RS09020 and AOA14_RS03395 and AOA14_RS14810

14. (S)-3-Hydroxydodecanoyl-CoA:NAD+ oxidoreductase, EC 1.1.1.211, 1.1.1.35
   NAD + (S)-3-Hydroxydodecanoyl-CoA <-> NADH + H+ + 3-Oxododecanoyl-CoA  (cytosol)
   Genes: AOA14_RS09925 and AOA14_RS09810

15. (S)-Hydroxyhexanoyl-CoA:NAD+ oxidoreductase, EC 1.1.1.211, 1.1.1.35
   NAD + (S)-Hydroxyhexanoyl-CoA <-> NADH + H+ + 3-Oxohexanoyl-CoA  (cytosol)
   Genes: AOA14_RS09925 and AOA14_RS09810

16. butanoyl-CoA:acetyl-CoA C-butanoyltransferase, EC 2.3.1.16, 2.3.1.9
   Acetyl-CoA + Butyryl-CoA <-> CoA + 3-Oxohexanoyl-CoA  (cytosol)
   Genes: (AOA14_RS14060 and AOA14_RS01795 and AOA14_RS09020 and AOA14_RS03395 and AOA14_RS14810) or (AOA14_RS14060 and AOA14_RS01795 and AOA14_RS14410 and AOA14_RS11410 and AOA14_RS09020 and AOA14_RS03395 and AOA14_RS14810)

17. (S)-3-Hydroxytetradecanoyl-CoA hydro-lyase, EC 4.2.1.17, 4.2.1.74
   (S)-3-Hydroxytetradecanoyl-CoA <-> H2O + (2E)-Tetradecenoyl-CoA  (cytosol)
   Genes: AOA14_RS13705 and AOA14_RS09810 and AOA14_RS14800 and AOA14_RS11415 and AOA14_RS15860 and AOA14_RS04360 and AOA14_RS13695 and AOA14_RS02400 and AOA14_RS03140 and AOA14_RS04230 and AOA14_RS04350 and AOA14_RS04965 and AOA14_RS05960

18. (S)-Hydroxyhexanoyl-CoA hydro-lyase, EC 4.2.1.-, 4.2.1.17, 4.2.1.74
   (S)-Hydroxyhexanoyl-CoA -> H2O + (2E)-Hexenoyl-CoA  (cytosol)

Genes: AOA14_RS09925, AOA14_RS09810, AOA14_RS14060, AOA14_RS01795, AOA14_RS09020, AOA14_RS03395, AOA14_RS14810, AOA14_RS13705, AOA14_RS14800, AOA14_RS02400, AOA14_RS13695, AOA14_RS04360, AOA14_RS15860, AOA14_RS11415, AOA14_RS03140, AOA14_RS04230, AOA14_RS04350, AOA14_RS04965, AOA14_RS05960, AOA14_RS14410, AOA14_RS11410

Subsystem: Fatty acid elongation